Reactions with no subsystem in Lacticaseibacillus paracasei (part 1 of 2)
Subsystem of Lactobacillus paracasei strain 275_LPAR (Tjmoutinho/Lactobacillus), a genome-scale metabolic model of Lacticaseibacillus paracasei. It holds 297 reactions and 220 genes.

1. N-Acyl-L-aspartate amidohydrolase, EC 3.5.1.15
   H2O + N-Acyl-L-aspartate ⇌ L-Aspartate + Carboxylic acid  (cytosol)
   Genes: 1597_._27_._peg_._2230

2. aminopeptidase, EC 3.4.13.18
   H2O + gly-asp-L ⇌ Glycine + L-Aspartate  (cytosol)
   Genes: 1597_._27_._peg_._108 or (1597_._27_._peg_._1223 or 1597_._27_._peg_._897)

3. Gly-Phe aminopeptidase, EC 3.4.11.2
   H2O + Gly-Phe ⇌ Glycine + L-Phenylalanine  (cytosol)
   Genes: 1597_._27_._peg_._108 or (1597_._27_._peg_._1223 or 1597_._27_._peg_._897)

4. aminopeptidase, EC 3.4.13.18
   H2O + L-alanylglycine ⇌ Glycine + L-Alanine  (cytosol)
   Genes: 1597_._27_._peg_._108 or (1597_._27_._peg_._1223 or 1597_._27_._peg_._897)

5. Gly-Try aminopeptidase, EC 3.4.11.2
   H2O + Gly-Tyr ⇌ Glycine + L-Tyrosine  (cytosol)
   Genes: 1597_._27_._peg_._108 or (1597_._27_._peg_._1223 or 1597_._27_._peg_._897)

6. aminopeptidase, EC 3.4.13.18
   H2O + Gly-Gln ⇌ Glycine + L-Glutamine  (cytosol)
   Genes: 1597_._27_._peg_._108 or (1597_._27_._peg_._1223 or 1597_._27_._peg_._897)

7. Gly-Cys aminopeptidase, EC 3.4.11.2
   H2O + Gly-Cys ⇌ Glycine + L-Cysteine  (cytosol)
   Genes: 1597_._27_._peg_._108 or (1597_._27_._peg_._1223 or 1597_._27_._peg_._897)

8. methionyl aminopeptidase
   H2O + gly-glu-L ⇌ L-Glutamate + Glycine  (cytosol)
   Genes: 1597_._27_._peg_._108 or (1597_._27_._peg_._1223 or 1597_._27_._peg_._897)

9. 10-Formyltetrahydrofolate:L-glutamate ligase (ADP-forming), EC 6.3.2.12, 6.3.2.17
   ATP + L-Glutamate + 10-Formyltetrahydrofolate → ADP + Phosphate + H+ + 10-Formyl-THF-L-glutamate  (cytosol)
   Genes: 1597_._27_._peg_._2788 and 1597_._27_._peg_._2788

10. methionyl aminopeptidase
   H2O + ala-L-glu-L ⇌ L-Glutamate + L-Alanine  (cytosol)
   Genes: 1597_._27_._peg_._108 or (1597_._27_._peg_._1223 or 1597_._27_._peg_._897)

11. 4-Hydroxy-L-glutamate:2-oxoglutarate aminotransferase, EC 2.6.1.23
   2-Oxoglutarate + 4-Hydroxy-L-glutamate ⇌ L-Glutamate + 4-Hydroxy-2-oxoglutarate  (cytosol)
   Genes: 1597_._27_._peg_._2416 or 1597_._27_._peg_._898

12. ATP:L-glutamate 1-phosphotransferase, EC 2.7.2.13
   ATP + L-Glutamate + H+ ⇌ ADP + L-Glutamyl 1-phosphate  (cytosol)
   Genes: 1597_._27_._peg_._562

13. GramPositiveBiomass auto biomass
   41.2914 ATP + 0.00793966 NAD + 0.00793966 NADP + 0.00793966 CoA + 0.00793966 FAD + 0.00793966 Pyridoxal phosphate + 0.00793966 S-Adenosyl-L-methionine + 0.261005 L-Glutamate + 0.00793966 Heme + 0.00793966 Mn2+ + 0.409331 Glycine + 0.00793966 Zn2+ + 0.267561 L-Alanine + 0.0424026 GTP + 0.323695 L-Lysine + 0.148326 L-Aspartate + 0.00793966 GSH + 0.00793966 Sulfate + 0.193398 L-Arginine + 0.0261242 CTP + 0.261005 L-Glutamine + 0.216753 L-Serine + 0.00793966 TPP + 0.00793966 Cu2+ + 0.113498 L-Methionine + 0.0282247 UTP + 0.00793966 Ca2+ + 0.0544956 L-Tryptophan + 0.176189 L-Phenylalanine + 41.257 H+ + 0.11104 L-Tyrosine + 0.056954 L-Cysteine + 0.00793966 Tetrahydrofolate + 0.00793966 Cl- + 0.34746 L-Leucine + 0.0144611 dATP + 0.00793966 Putrescine + 0.0819482 L-Histidine + 0.161028 L-Proline + 0.148326 L-Asparagine + 0.00793966 Co2+ + 0.307716 L-Valine + 0.186842 L-Threonine + 0.00793966 Calomide + 0.00793966 10-Formyltetrahydrofolate + 0.00793966 K+ + 0.00793966 Riboflavin + 0.0124133 dGTP + 0.00793966 Mg + 0.00793966 Spermidine + 0.270429 L-Isoleucine + 0.00793966 5-Methyltetrahydrofolate + 0.0124133 dCTP + 0.0144611 TTP + 0.00793966 Siroheme + 0.00180606 Bactoprenyl diphosphate + 0.00793966 Fe2+ + 0.00793966 fe3 + 0.00180606 tcam + 0.00793966 ACP + 0.00793966 2-Demethylmenaquinone 8 + 0.00793966 Menaquinone 8 + 0.00858713 phosphatidylethanolamine dioctadecanoyl + 0.00858713 Phosphatidylglycerol dioctadecanoyl + 0.00793966 Ubiquinone-8 + 0.00180606 Peptidoglycan polymer (n subunits) + 0.00180606 glycerol teichoic acid (n=45), linked, unsubstituted + 0.00180606 glycerol teichoic acid (n=45), linked, D-ala substituted + 0.00180606 glycerol teichoic acid (n=45), linked, glucose substituted + 0.00858713 Diisoheptadecanoylphosphatidylethanolamine + 0.00858713 Dianteisoheptadecanoylphosphatidylethanolamine + 0.00858713 Diisoheptadecanoylphosphatidylglycerol + 0.00858713 Dianteisoheptadecanoylphosphatidylglycerol + 0.00180606 Stearoyllipoteichoic acid (n=24), linked, unsubstituted + 0.00180606 Isoheptadecanoyllipoteichoic acid (n=24), linked, unsubstituted + 0.00180606 Anteisoheptadecanoyllipoteichoic acid (n=24), linked, unsubstituted + 0.00180606 Stearoyllipoteichoic acid (n=24), linked, glucose substituted + 0.00180606 Isoheptadecanoyllipoteichoic acid (n=24), linked, glucose substituted + 0.00180606 Anteisoheptadecanoyllipoteichoic acid (n=24), linked, glucose substituted + 0.00180606 Stearoyllipoteichoic acid (n=24), linked, N-acetyl-D-glucosamine + 0.00180606 Isoheptadecanoyllipoteichoic acid (n=24), linked, N-acetyl-D-glucosamine + 0.00180606 Anteisoheptadecanoyllipoteichoic acid (n=24), linked, N-acetyl-D-glucosamine + 0.00180606 Stearoyllipoteichoic acid (n=24), linked, D-alanine substituted + 0.00180606 Isoheptadecanoyllipoteichoic acid (n=24), linked, D-alanine substituted + 0.00180606 Anteisoheptadecanoyllipoteichoic acid (n=24), linked, D-alanine substituted + 0.00858713 Stearoylcardiolipin (B. subtilis) + 0.00858713 Isoheptadecanoylcardiolipin (B. subtilis) + 0.00858713 Anteisoheptadecanoylcardiolipin (B. subtilis) + Protein biosynthesis + DNA replication + RNA transcription → 45.354 H2O + 41.257 ADP + 41.2491 Phosphate + 0.184895 PPi + 0.00793966 Dimethylbenzimidazole + 0.00793966 Cobinamide + Biomass + 0.00793966 apo-ACP + 0.00722423 Peptidoglycan polymer (n-1 subunits)  (cytosol)

14. Peptidoglycan subunit synthesis
   Undecaprenyl-diphospho-N-acetylmuramoyl--N-acetylglucosamine-L-ala-D-glu-meso-2-6-diaminopimeloyl-D-ala-D-ala + Peptidoglycan polymer (n-1 subunits) ⇌ Bactoprenyl diphosphate + Peptidoglycan polymer (n subunits)  (cytosol)
   Genes: 1597_._27_._peg_._1139 or 1597_._27_._peg_._2421 or 1597_._27_._peg_._3151

15. Teichoic acid (glucose substituted) export, EC 3.6.3.40
   Prenol-45n teichoic acid-glucose substituted + Peptidoglycan polymer (n-1 subunits) → H+ + Undecaprenylphosphate + glycerol teichoic acid (n=45), linked, glucose substituted  (cytosol)

16. Teichoic acid (unsubstituted) export, EC 3.6.3.40
   Prenol-45n teichoic acid + Peptidoglycan polymer (n-1 subunits) → H+ + Undecaprenylphosphate + glycerol teichoic acid (n=45), linked, unsubstituted  (cytosol)

17. Teichoic acid (D-alanine substituted) export, EC 3.6.3.40
   Prenol-45n teichoic acid-alanine substituted + Peptidoglycan polymer (n-1 subunits) → H+ + Undecaprenylphosphate + glycerol teichoic acid (n=45), linked, D-ala substituted  (cytosol)

18. methionyl aminopeptidase
   H2O + ala-L-Thr-L ⇌ L-Alanine + L-Threonine  (cytosol)
   Genes: 1597_._27_._peg_._108 or (1597_._27_._peg_._1223 or 1597_._27_._peg_._897)

19. aminopeptidase, EC 3.4.13.18
   H2O + Ala-Gln ⇌ L-Alanine + L-Glutamine  (cytosol)
   Genes: 1597_._27_._peg_._108 or (1597_._27_._peg_._1223 or 1597_._27_._peg_._897)

20. aminopeptidase, EC 3.4.13.18
   H2O + ala-L-asp-L ⇌ L-Alanine + L-Aspartate  (cytosol)
   Genes: 1597_._27_._peg_._108 or (1597_._27_._peg_._1223 or 1597_._27_._peg_._897)

21. aminopeptidase, EC 3.4.13.18
   H2O + Ala-His ⇌ L-Alanine + L-Histidine  (cytosol)
   Genes: 1597_._27_._peg_._108 or (1597_._27_._peg_._1223 or 1597_._27_._peg_._897)

22. methionyl aminopeptidase
   H2O + H+ + met-L-ala-L ⇌ L-Alanine + L-Methionine  (cytosol)
   Genes: 1597_._27_._peg_._108 or (1597_._27_._peg_._1223 or 1597_._27_._peg_._897)

23. aminopeptidase, EC 3.4.13.18
   H2O + Gly-Met ⇌ Glycine + L-Methionine  (cytosol)
   Genes: 1597_._27_._peg_._108 or (1597_._27_._peg_._1223 or 1597_._27_._peg_._897)

24. Gly-Leu aminopeptidase, EC 3.4.11.2
   H2O + Gly-Leu ⇌ Glycine + L-Leucine  (cytosol)
   Genes: 1597_._27_._peg_._108 or (1597_._27_._peg_._1223 or 1597_._27_._peg_._897)

25. Glycodeoxycholate amidohydrolase, EC 3.5.1.24
   H2O + Glycodeoxycholate ⇌ Glycine + Deoxycholate  (cytosol)
   Genes: 1597_._27_._peg_._1071 or 1597_._27_._peg_._1926

26. methionyl aminopeptidase
   H2O + gly-asn-L ⇌ Glycine + L-Asparagine  (cytosol)
   Genes: 1597_._27_._peg_._108 or (1597_._27_._peg_._1223 or 1597_._27_._peg_._897)

27. Taurodeoxycholate amidohydrolase, EC 3.5.1.24
   H2O + Taurodeoxycholate ⇌ Taurine + Deoxycholate  (cytosol)
   Genes: 1597_._27_._peg_._1071 or 1597_._27_._peg_._1926

28. N(alpha)-Benzyloxycarbonyl-L-leucine urethanehydrolase, EC 3.5.1.64
   H2O + H+ + N(alpha)-Benzyloxycarbonyl-L-leucine ⇌ CO2 + L-Leucine + Phenylcarbinol  (cytosol)
   Genes: 1597_._27_._peg_._133

29. L-Histidinol:NAD+ oxidoreductase, EC 1.1.1.23
   H2O + 2 NAD + L-Histidinol ⇌ 2 NADH + 3 H+ + L-Histidine  (cytosol)
   Genes: 1597_._27_._peg_._406

30. thiazole phosphate synthesis
   ATP + L-Tyrosine + L-Cysteine + 1-deoxy-D-xylulose5-phosphate → H2O + CO2 + PPi + AMP + L-Alanine + 2 H+ + 4-Methyl-5--2-phosphoethyl-thiazole + 4-Hydroxy-benzylalcohol  (cytosol)
   Genes: 1597_._27_._peg_._2827

31. O-Acylcarnitine acylhydrolase, EC 3.1.1.28
   H2O + O-Acylcarnitine ⇌ Carboxylic acid + H+ + Carnitine  (cytosol)
   Genes: 1597_._27_._peg_._503

32. Acyl-CoA hydrolase, EC 3.1.2.18, 3.1.2.19, 3.1.2.20
   H2O + Acyl-CoA ⇌ CoA + Carboxylic acid + 2 H+  (cytosol)
   Genes: 1597_._27_._peg_._304

33. palmitoyl-lipoteichoic acid synthesis (n=24), linked, glucose substituted, EC 2.4.1.52
   24 UDP-glucose + Palmitoyllipoteichoic acid (n=24), linked, unsubstituted ⇌ 24 UDP + Palmitoyllipoteichoic acid (n=24), linked, glucose substituted  (cytosol)
   Genes: 1597_._27_._peg_._487 or 1597_._27_._peg_._488

34. FACOAL160(ISO), EC 6.2.1.3
   ATP + CoA + fa6 → PPi + AMP + fa6coa  (cytosol)
   Genes: 1597_._27_._peg_._3058

35. 14-methyl-pentadecanoyl-ACP:[acyl-carrier-protein] transferase, EC 2.3.1.0
   CoA + 2 H+ + 14-methyl-pentadecanoyl-ACP ⇌ fa6coa + ACP  (cytosol)
   Genes: 1597_._27_._peg_._2277

36. [Acyl-carrier-protein] acetyltransferase
   CoA + Myristoyl-ACP ⇌ Myristoyl-CoA + ACP  (cytosol)
   Genes: 1597_._27_._peg_._2277

37. stearyl-ACP:[acyl-carrier-protein] transferase, EC 2.3.1.3
   CoA + H+ + Octodecanoyl-ACP ⇌ strcoa + ACP  (cytosol)
   Genes: 1597_._27_._peg_._2277

38. 13-methyl-tetra-decanoyl-ACP:[acyl-carrier-protein] transferase, EC 2.3.1.0
   CoA + 2 H+ + 13-methyl-tetra-decanoyl-ACP ⇌ fa3coa + ACP  (cytosol)
   Genes: 1597_._27_._peg_._2277

39. 2-methylbutanoyl-CoA:[acyl-carrier-protein] transferase, EC 2.3.1.0
   2-Methylbutyryl-CoA + ACP ⇌ CoA + H+ + 2-methylbutyryl-ACP  (cytosol)
   Genes: 1597_._27_._peg_._2277

40. 4-methyl-3-oxo-hexanoyl-ACP:malonyl-[acyl-carrier-protein] C-acyltransferase (decarboxylating), EC 2.3.1.0
   Malonyl-acyl-carrierprotein- + 2-methylbutyryl-ACP → CO2 + ACP + 4-methyl-3-oxo-hexanoyl-ACP  (cytosol)
   Genes: 1597_._27_._peg_._2275 and 1597_._27_._peg_._2280

41. 2-methylpropionyl-CoA:[acyl-carrier-protein] transferase, EC 2.3.1.0
   Isobutyryl-CoA + ACP ⇌ CoA + H+ + isobutyryl-ACP  (cytosol)
   Genes: 1597_._27_._peg_._2277

42. 2-methylpropionyl-ACP:malonyl-[acyl-carrier-protein] C-acyltransferase (decarboxylating), EC 2.3.1.0
   Malonyl-acyl-carrierprotein- + isobutyryl-ACP → CO2 + ACP + 4-methyl-3-oxo-pentanoyl-ACP  (cytosol)
   Genes: 1597_._27_._peg_._2275 and 1597_._27_._peg_._2280

43. 14-methyl-hexa-decanoyl-ACP:[acyl-carrier-protein] transferase, EC 2.3.1.0
   CoA + 2 H+ + 14-methyl-hexa-decanoyl-ACP ⇌ fa12coa + ACP  (cytosol)
   Genes: 1597_._27_._peg_._2277

44. anteisoheptadecanoyl-1-acylglycerol-3-phosphate O-acyltransferase, EC 2.3.1.51
   fa12coa + 1-anteisoheptadecanoyl-sn-glycerol 3-phosphate → CoA + H+ + 1,2-dianteisoheptadecanoyl-sn-glycerol 3-phosphate  (cytosol)

45. anteisoheptadecanoyl-Diacylglycerol kinase, EC 2.7.1.107
   ATP + 1,2-Dianteisoheptadecanoyl-sn-glycerol ⇌ ADP + 1,2-dianteisoheptadecanoyl-sn-glycerol 3-phosphate  (cytosol)
   Genes: 1597_._27_._peg_._2390

46. anteisoheptadecanoyl-phosphatidate cytidylyltransferase, EC 2.7.7.41
   CTP + 1,2-dianteisoheptadecanoyl-sn-glycerol 3-phosphate ⇌ PPi + H+ + CDP-1,2-dianteisoheptadecanoylglycerol  (cytosol)
   Genes: 1597_._27_._peg_._1287

47. anteisoheptadecanoyl-CDPdiacylglycerol:sn-glycerol-3-phosphate 3-phosphatidyltransferase, EC 2.7.8.5
   Glycerol-3-phosphate + CDP-1,2-dianteisoheptadecanoylglycerol ⇌ CMP + Dianteisoheptadecanoylphosphatidylglycerophosphate  (cytosol)
   Genes: 1597_._27_._peg_._516

48. anteisoheptadecanoyl-Phosphatidylglycerophosphate phosphohydrolase, EC 3.1.3.27
   H2O + Dianteisoheptadecanoylphosphatidylglycerophosphate → Phosphate + H+ + Dianteisoheptadecanoylphosphatidylglycerol  (cytosol)

49. anteisoheptadecanoyl-cardiolipin synthase
   2 Dianteisoheptadecanoylphosphatidylglycerol → Glycerol + Anteisoheptadecanoylcardiolipin (B. subtilis)  (cytosol)

50. Glycerophosphodiester phosphodiesterase (Glycerophosphoglycerol), EC 3.1.4.46
   H2O + Glycerophosphoglycerol ⇌ H+ + Glycerol-3-phosphate + Glycerol  (cytosol)
   Genes: 1597_._27_._peg_._1131 or 1597_._27_._peg_._2223 or 1597_._27_._peg_._3147

51. isopentadecanoyl-CDPdiacylglycerol:sn-glycerol-3-phosphate 3-phosphatidyltransferase, EC 2.7.8.5
   Glycerol-3-phosphate + CDP-1,2-diisopentadecanoylglycerol ⇌ CMP + Diisopentadecanoylphosphatidylglycerophosphate  (cytosol)
   Genes: 1597_._27_._peg_._516

52. anteisopentadecanoyl-CDPdiacylglycerol:sn-glycerol-3-phosphate 3-phosphatidyltransferase, EC 2.7.8.5
   Glycerol-3-phosphate + CDP-1,2-dianteisopentadecanoylglycerol ⇌ CMP + Dianteisopentadecanoylphosphatidylglycerophosphate  (cytosol)
   Genes: 1597_._27_._peg_._516

53. Phosphatidylglycerol synthase (n-C16:0), EC 2.7.8.5
   Glycerol-3-phosphate + CDP-1,2-dihexadecanoylglycerol ⇌ CMP + Phosphatidylglycerophosphate dihexadecanoyl  (cytosol)
   Genes: 1597_._27_._peg_._516

54. Phosphatidylglycerol synthase (n-C18:1), EC 2.7.8.5
   Glycerol-3-phosphate + CDP-1,2-dioctadec-11-enoylglycerol ⇌ CMP + Phosphatidylglycerophosphate dioctadec-11-enoyl  (cytosol)
   Genes: 1597_._27_._peg_._516

55. isohexadecanoyl-CDPdiacylglycerol:sn-glycerol-3-phosphate 3-phosphatidyltransferase, EC 2.7.8.5
   Glycerol-3-phosphate + CDP-1,2-diisohexadecanoylglycerol ⇌ CMP + Diisohexadecanoylphosphatidylglycerophosphate  (cytosol)
   Genes: 1597_._27_._peg_._516

56. glycerol-3-phosphate dehydrogenase (menaquinone-8), EC 1.1.99.5
   Glycerol-3-phosphate + Menaquinone 8 → Glycerone-phosphate + Menaquinol 8  (cytosol)
   Genes: 1597_._27_._peg_._2940

57. Phosphatidylglycerol synthase (n-C18:0), EC 2.7.8.5
   Glycerol-3-phosphate + CDP-1,2-dioctadecanoylglycerol ⇌ CMP + Phosphatidylglycerophosphate dioctadecanoyl  (cytosol)
   Genes: 1597_._27_._peg_._516

58. Phosphatidylglycerol synthase (n-C14:1), EC 2.7.8.5
   Glycerol-3-phosphate + CDP-1,2-ditetradec-7-enoylglycerol ⇌ CMP + Phosphatidylglycerophosphate ditetradec-7-enoyl  (cytosol)
   Genes: 1597_._27_._peg_._516

59. Phosphatidylglycerol synthase (n-C14:0), EC 2.7.8.5
   Glycerol-3-phosphate + CDP-1,2-ditetradecanoylglycerol ⇌ CMP + Phosphatidylglycerophosphate ditetradecanoyl  (cytosol)
   Genes: 1597_._27_._peg_._516

60. isoheptadecanoyl-CDPdiacylglycerol:sn-glycerol-3-phosphate 3-phosphatidyltransferase, EC 2.7.8.5
   Glycerol-3-phosphate + CDP-1,2-diisoheptadecanoylglycerol ⇌ CMP + Diisoheptadecanoylphosphatidylglycerophosphate  (cytosol)
   Genes: 1597_._27_._peg_._516

61. isoheptadecanoyl-Phosphatidylglycerophosphate phosphohydrolase, EC 3.1.3.27
   H2O + Diisoheptadecanoylphosphatidylglycerophosphate → Phosphate + H+ + Diisoheptadecanoylphosphatidylglycerol  (cytosol)

62. isoheptadecanoyl-cardiolipin synthase
   2 Diisoheptadecanoylphosphatidylglycerol → Glycerol + Isoheptadecanoylcardiolipin (B. subtilis)  (cytosol)

63. isotetradecanoyl-CDPdiacylglycerol:sn-glycerol-3-phosphate 3-phosphatidyltransferase, EC 2.7.8.5
   Glycerol-3-phosphate + CDP-1,2-diisotetradecanoylglycerol ⇌ CMP + Diisotetradecanoylphosphatidylglycerophosphate  (cytosol)
   Genes: 1597_._27_._peg_._516

64. Phosphatidylglycerol synthase (n-C12:0), EC 2.7.8.5
   Glycerol-3-phosphate + CDP-1,2-didodecanoylglycerol ⇌ CMP + Phosphatidylglycerophosphate didodecanoyl  (cytosol)
   Genes: 1597_._27_._peg_._516

65. Phosphatidylglycerol synthase (n-C16:1), EC 2.7.8.5
   Glycerol-3-phosphate + CDP-1,2-dihexadec-9-enoylglycerol ⇌ CMP + Phosphatidylglycerophosphate dihexadec-9-enoyl  (cytosol)
   Genes: 1597_._27_._peg_._516

66. isoheptadecanoyl-glycerol-3-phosphate O-acyltransferase, EC 2.3.1.15
   Glycerol-3-phosphate + fa11coa → CoA + 1-isoheptadecanoyl-sn-glycerol 3-phosphate  (cytosol)

67. isoheptadecanoyl-1-acylglycerol-3-phosphate O-acyltransferase, EC 2.3.1.51
   fa11coa + 1-isoheptadecanoyl-sn-glycerol 3-phosphate → CoA + H+ + 1,2-diisoheptadecanoyl-sn-glycerol 3-phosphate  (cytosol)

68. isoheptadecanoyl-Diacylglycerol kinase, EC 2.7.1.107
   ATP + 1,2-Diisoheptadecanoyl-sn-glycerol ⇌ ADP + 1,2-diisoheptadecanoyl-sn-glycerol 3-phosphate  (cytosol)
   Genes: 1597_._27_._peg_._2390

69. isoheptadecanoyl-phosphatidate cytidylyltransferase, EC 2.7.7.41
   CTP + 1,2-diisoheptadecanoyl-sn-glycerol 3-phosphate ⇌ PPi + H+ + CDP-1,2-diisoheptadecanoylglycerol  (cytosol)
   Genes: 1597_._27_._peg_._1287

70. isoheptadecanoyl-CDPdiacylglycerol-serine O-phosphatidyltransferase, EC 2.7.8.8
   L-Serine + CDP-1,2-diisoheptadecanoylglycerol → CMP + 2 H+ + Diisoheptadecanoylphosphatidylserine  (cytosol)

71. isoheptadecanoyl-phosphatidylserine decarboxylase, EC 4.1.1.65
   2 H+ + Diisoheptadecanoylphosphatidylserine → CO2 + Diisoheptadecanoylphosphatidylethanolamine  (cytosol)

72. anteisoheptadecanoyl-glycerol-3-phosphate O-acyltransferase, EC 2.3.1.15
   Glycerol-3-phosphate + fa12coa → CoA + 1-anteisoheptadecanoyl-sn-glycerol 3-phosphate  (cytosol)

73. Lysophospholipase L2 (2-acylglycerophosphotidate, n-C18:0), EC 3.1.1.5
   2 H+ + Glycerol-3-phosphate + ocdca → H2O + 2-octadecanoyl-sn-glycerol 3-phosphate  (cytosol)

74. Phospholipase A1 (phosphatidate, n-C18:0) (periplasm), EC 3.1.1.32
   H+ + ocdca + 2-octadecanoyl-sn-glycerol 3-phosphate → H2O + 1,2-dioctadecanoyl-sn-glycerol 3-phosphate  (cytosol)

75. CDP-diacylglycerol synthetase (n-C18:0), EC 2.7.7.41
   CTP + 1,2-dioctadecanoyl-sn-glycerol 3-phosphate ⇌ PPi + H+ + CDP-1,2-dioctadecanoylglycerol  (cytosol)
   Genes: 1597_._27_._peg_._1287

76. diacylglycerol kinase (n-C18:0), EC 2.7.1.107
   ATP + 1,2-Diacyl-sn-glycerol dioctadecanoyl ⇌ ADP + 1,2-dioctadecanoyl-sn-glycerol 3-phosphate  (cytosol)
   Genes: 1597_._27_._peg_._2390

77. anteisoheptadecanoyl-CDPdiacylglycerol-serine O-phosphatidyltransferase, EC 2.7.8.8
   L-Serine + CDP-1,2-dianteisoheptadecanoylglycerol → CMP + 2 H+ + Dianteisoheptadecanoylphosphatidylserine  (cytosol)

78. anteisoheptadecanoyl-phosphatidylserine decarboxylase, EC 4.1.1.65
   2 H+ + Dianteisoheptadecanoylphosphatidylserine → CO2 + Dianteisoheptadecanoylphosphatidylethanolamine  (cytosol)

79. 12-methyl-tetra-decanoyl-ACP:[acyl-carrier-protein] transferase, EC 2.3.1.0
   CoA + 2 H+ + 12-methyl-tetra-decanoyl-ACP ⇌ fa4coa + ACP  (cytosol)
   Genes: 1597_._27_._peg_._2277

80. 12-methyl-tridecanoyl-ACP:[acyl-carrier-protein] transferase, EC 2.3.1.0
   CoA + 2 H+ + 12-methyl-tridecanoyl-ACP ⇌ fa1coa + ACP  (cytosol)
   Genes: 1597_._27_._peg_._2277

81. 15-methyl-hexa-decanoyl-ACP:[acyl-carrier-protein] transferase, EC 2.3.1.0
   CoA + 2 H+ + 15-methyl-hexa-decanoyl-ACP ⇌ fa11coa + ACP  (cytosol)
   Genes: 1597_._27_._peg_._2277

82. 3-methylbutanoyl-CoA:[acyl-carrier-protein] transferase, EC 2.3.1.0
   Isovaleryl-CoA + ACP ⇌ CoA + H+ + isovaleryl-ACP  (cytosol)
   Genes: 1597_._27_._peg_._2277

83. 3-methylbutanoyl-ACP:malonyl-[acyl-carrier-protein] C-acyltransferase (decarboxylating), EC 2.3.1.0
   Malonyl-acyl-carrierprotein- + isovaleryl-ACP → CO2 + ACP + 5-methyl-3-oxo-hexanoyl-ACP  (cytosol)
   Genes: 1597_._27_._peg_._2275 and 1597_._27_._peg_._2280

84. 5-methyl-3-oxo-hexanoyl-ACP:NADP+ oxidoreductase, EC 1.1.1.0
   NADPH + H+ + 5-methyl-3-oxo-hexanoyl-ACP → NADP + 5-methyl-3-hydroxy-hexanoyl-ACP  (cytosol)

85. 5-methyl-3-hydroxy-hexanoyl-ACP hydro-lyase, EC 4.2.1.0
   5-methyl-3-hydroxy-hexanoyl-ACP → H2O + 5-methyl-trans-hex-2-enoyl-ACP  (cytosol)

86. 5-methyl-trans-hex-2-enoyl-ACP:NAD+ oxidoreductase (A-specific), EC 1.3.1.0
   NADH + H+ + 5-methyl-trans-hex-2-enoyl-ACP → NAD + 5-methyl-hexanoyl-ACP  (cytosol)

87. 5-methyl-hexanoyl-ACP:malonyl-[acyl-carrier-protein] C-acyltransferase (decarboxylating), EC 2.3.1.0
   Malonyl-acyl-carrierprotein- + 5-methyl-hexanoyl-ACP → CO2 + ACP + 7-methyl-3-oxo-octanoyl-ACP  (cytosol)
   Genes: 1597_._27_._peg_._2275 and 1597_._27_._peg_._2280

88. 7-methyl-3-oxo-octanoyl-ACP:NADP+ oxidoreductase, EC 1.1.1.0
   NADPH + H+ + 7-methyl-3-oxo-octanoyl-ACP → NADP + 7-methyl-3-hydroxy-octanoyl-ACP  (cytosol)

89. 7-methyl-3-hydroxy-octanoyl-ACP hydro-lyase, EC 4.2.1.0
   7-methyl-3-hydroxy-octanoyl-ACP → H2O + 7-methyl-trans-oct-2-enoyl-ACP  (cytosol)

90. 7-methyl-trans-oct-2-enoyl-ACP:NAD+ oxidoreductase (A-specific), EC 1.3.1.0
   NADH + H+ + 7-methyl-trans-oct-2-enoyl-ACP → NAD + 7-methyl-octanoyl-ACP  (cytosol)

91. 7-methyl-octanoyl-ACP:malonyl-[acyl-carrier-protein] C-acyltransferase (decarboxylating), EC 2.3.1.0
   Malonyl-acyl-carrierprotein- + 7-methyl-octanoyl-ACP → CO2 + ACP + 9-methyl-3-oxo-decanoyl-ACP  (cytosol)
   Genes: 1597_._27_._peg_._2275 and 1597_._27_._peg_._2280

92. 9-methyl-3-oxo-decanoyl-ACP:NADP+ oxidoreductase, EC 1.1.1.0
   NADPH + H+ + 9-methyl-3-oxo-decanoyl-ACP → NADP + 9-methyl-3-hydroxy-decanoyl-ACP  (cytosol)

93. 9-methyl-3-hydroxy-decanoyl-ACP hydro-lyase, EC 4.2.1.0
   9-methyl-3-hydroxy-decanoyl-ACP → H2O + 9-methyl-trans-dec-2-enoyl-ACP  (cytosol)

94. 9-methyl-trans-dec-2-enoyl-ACP:NAD+ oxidoreductase (A-specific), EC 1.3.1.0
   NADH + H+ + 9-methyl-trans-dec-2-enoyl-ACP → NAD + 9-methyl-decanoyl-ACP  (cytosol)

95. 9-methyl-decanoyl-ACP:malonyl-[acyl-carrier-protein] C-acyltransferase (decarboxylating), EC 2.3.1.0
   Malonyl-acyl-carrierprotein- + 9-methyl-decanoyl-ACP → CO2 + ACP + 11-methyl-3-oxo-dodecanoyl-ACP  (cytosol)
   Genes: 1597_._27_._peg_._2275 and 1597_._27_._peg_._2280

96. 11-methyl-3-oxo-dodecanoyl-ACP:NADP+ oxidoreductase, EC 1.1.1.0
   NADPH + H+ + 11-methyl-3-oxo-dodecanoyl-ACP → NADP + 11-methyl-3-hydroxy-dodecanoyl-ACP  (cytosol)

97. 11-methyl-3-hydroxy-dodecanoyl-ACP hydro-lyase, EC 4.2.1.0
   11-methyl-3-hydroxy-dodecanoyl-ACP → H2O + 11-methyl-trans-dodec-2-enoyl-ACP  (cytosol)

98. 11-methyl-trans-dodec-2-enoyl-ACP:NAD+ oxidoreductase (A-specific), EC 1.3.1.0
   NADH + H+ + 11-methyl-trans-dodec-2-enoyl-ACP → NAD + 11-methyl-dodecanoyl-ACP  (cytosol)

99. 11-methyl-dodecanoyl-ACP:malonyl-[acyl-carrier-protein] C-acyltransferase (decarboxylating), EC 2.3.1.0
   Malonyl-acyl-carrierprotein- + 11-methyl-dodecanoyl-ACP → CO2 + ACP + 13-methyl-3-oxo-tetra-decanoyl-ACP  (cytosol)
   Genes: 1597_._27_._peg_._2275 and 1597_._27_._peg_._2280

100. 13-methyl-3-oxo-tetra-decanoyl-ACP:NADP+ oxidoreductase, EC 1.1.1.0
   NADPH + H+ + 13-methyl-3-oxo-tetra-decanoyl-ACP → NADP + 13-methyl-3-hydroxy-tetra-decanoyl-ACP  (cytosol)

101. 13-methyl-3-hydroxy-tetra-decanoyl-ACP hydro-lyase, EC 4.2.1.0
   13-methyl-3-hydroxy-tetra-decanoyl-ACP → H2O + 13-methyl-trans-tetra-dec-2-enoyl-ACP  (cytosol)

102. 13-methyl-trans-tetra-dec-2-enoyl-ACP:NAD+ oxidoreductase (A-specific), EC 1.3.1.0
   NADH + H+ + 13-methyl-trans-tetra-dec-2-enoyl-ACP → NAD + 13-methyl-tetra-decanoyl-ACP  (cytosol)

103. 13-methyl-tetra-decanoyl-ACP:malonyl-[acyl-carrier-protein] C-acyltransferase (decarboxylating), EC 2.3.1.0
   Malonyl-acyl-carrierprotein- + 13-methyl-tetra-decanoyl-ACP → CO2 + ACP + 15-methyl-3-oxo-hexa-decanoyl-ACP  (cytosol)
   Genes: 1597_._27_._peg_._2275 and 1597_._27_._peg_._2280

104. 15-methyl-3-oxo-hexa-decanoyl-ACP:NADP+ oxidoreductase, EC 1.1.1.0
   NADPH + H+ + 15-methyl-3-oxo-hexa-decanoyl-ACP → NADP + 15-methyl-3-hydroxy-hexa-decanoyl-ACP  (cytosol)

105. 15-methyl-3-hydroxy-hexa-decanoyl-ACP hydro-lyase, EC 4.2.1.0
   15-methyl-3-hydroxy-hexa-decanoyl-ACP → H2O + 15-methyl-trans-hexa-dec-2-enoyl-ACP  (cytosol)

106. 15-methyl-trans-hexa-dec-2-enoyl-ACP:NAD+ oxidoreductase (A-specific), EC 1.3.1.0
   NADH + H+ + 15-methyl-trans-hexa-dec-2-enoyl-ACP → NAD + 15-methyl-hexa-decanoyl-ACP  (cytosol)

107. 4-methyl-3-oxo-hexanoyl-ACP:NADP+ oxidoreductase, EC 1.1.1.0
   NADPH + H+ + 4-methyl-3-oxo-hexanoyl-ACP → NADP + 4-methyl-3-hydroxy-hexanoyl-ACP  (cytosol)

108. 4-methyl-3-hydroxy-hexanoyl-ACP hydro-lyase, EC 4.2.1.0
   4-methyl-3-hydroxy-hexanoyl-ACP → H2O + 4-methyl-trans-hex-2-enoyl-ACP  (cytosol)

109. 4-methyl-trans-hex-2-enoyl-ACP:NAD+ oxidoreductase (A-specific), EC 1.3.1.0
   NADH + H+ + 4-methyl-trans-hex-2-enoyl-ACP → NAD + 4-methyl-hexanoyl-ACP  (cytosol)

110. 4-methyl-hexanoyl-ACP:malonyl-[acyl-carrier-protein] C-acyltransferase (decarboxylating), EC 2.3.1.0
   Malonyl-acyl-carrierprotein- + 4-methyl-hexanoyl-ACP → CO2 + ACP + 6-methyl-3-oxo-octanoyl-ACP  (cytosol)
   Genes: 1597_._27_._peg_._2275 and 1597_._27_._peg_._2280

111. 6-methyl-3-oxo-octanoyl-ACP:NADP+ oxidoreductase, EC 1.1.1.0
   NADPH + H+ + 6-methyl-3-oxo-octanoyl-ACP → NADP + 6-methyl-3-hydroxy-octanoyl-ACP  (cytosol)

112. 6-methyl-3-hydroxy-octanoyl-ACP hydro-lyase, EC 4.2.1.0
   6-methyl-3-hydroxy-octanoyl-ACP → H2O + 6-methyl-trans-oct-2-enoyl-ACP  (cytosol)

113. 6-methyl-trans-oct-2-enoyl-ACP:NAD+ oxidoreductase (A-specific), EC 1.3.1.0
   NADH + H+ + 6-methyl-trans-oct-2-enoyl-ACP → NAD + 6-methyl-octanoyl-ACP  (cytosol)

114. 6-methyl-octanoyl-ACP:malonyl-[acyl-carrier-protein] C-acyltransferase (decarboxylating), EC 2.3.1.0
   Malonyl-acyl-carrierprotein- + 6-methyl-octanoyl-ACP → CO2 + ACP + 8-methyl-3-oxo-decanoyl-ACP  (cytosol)
   Genes: 1597_._27_._peg_._2275 and 1597_._27_._peg_._2280

115. 8-methyl-3-oxo-decanoyl-ACP:NADP+ oxidoreductase, EC 1.1.1.0
   NADPH + H+ + 8-methyl-3-oxo-decanoyl-ACP → NADP + 8-methyl-3-hydroxy-decanoyl-ACP  (cytosol)

116. 8-methyl-3-hydroxy-decanoyl-ACP hydro-lyase, EC 4.2.1.0
   8-methyl-3-hydroxy-decanoyl-ACP → H2O + 8-methyl-trans-dec-2-enoyl-ACP  (cytosol)

117. 8-methyl-trans-dec-2-enoyl-ACP:NAD+ oxidoreductase (A-specific), EC 1.3.1.0
   NADH + H+ + 8-methyl-trans-dec-2-enoyl-ACP → NAD + 8-methyl-decanoyl-ACP  (cytosol)

118. 8-methyl-decanoyl-ACP:malonyl-[acyl-carrier-protein] C-acyltransferase (decarboxylating), EC 2.3.1.0
   Malonyl-acyl-carrierprotein- + 8-methyl-decanoyl-ACP → CO2 + ACP + 10-methyl-3-oxo-dodecanoyl-ACP  (cytosol)
   Genes: 1597_._27_._peg_._2275 and 1597_._27_._peg_._2280

119. 10-methyl-3-oxo-dodecanoyl-ACP:NADP+ oxidoreductase, EC 1.1.1.0
   NADPH + H+ + 10-methyl-3-oxo-dodecanoyl-ACP → NADP + 10-methyl-3-hydroxy-dodecanoyl-ACP  (cytosol)

120. 10-methyl-3-hydroxy-dodecanoyl-ACP hydro-lyase, EC 4.2.1.0
   10-methyl-3-hydroxy-dodecanoyl-ACP → H2O + 10-methyl-trans-dodec-2-enoyl-ACP  (cytosol)

121. 10-methyl-trans-dodec-2-enoyl-ACP:NAD+ oxidoreductase (A-specific), EC 1.3.1.0
   NADH + H+ + 10-methyl-trans-dodec-2-enoyl-ACP → NAD + 10-methyl-dodecanoyl-ACP  (cytosol)

122. 10-methyl-dodecanoyl-ACP:malonyl-[acyl-carrier-protein] C-acyltransferase (decarboxylating), EC 2.3.1.0
   Malonyl-acyl-carrierprotein- + 10-methyl-dodecanoyl-ACP → CO2 + ACP + 12-methyl-3-oxo-tetra-decanoyl-ACP  (cytosol)
   Genes: 1597_._27_._peg_._2275 and 1597_._27_._peg_._2280

123. 12-methyl-3-oxo-tetra-decanoyl-ACP:NADP+ oxidoreductase, EC 1.1.1.0
   NADPH + H+ + 12-methyl-3-oxo-tetra-decanoyl-ACP → NADP + 12-methyl-3-hydroxy-tetra-decanoyl-ACP  (cytosol)

124. 12-methyl-3-hydroxy-tetra-decanoyl-ACP hydro-lyase, EC 4.2.1.0
   12-methyl-3-hydroxy-tetra-decanoyl-ACP → H2O + 12-methyl-trans-tetra-dec-2-enoyl-ACP  (cytosol)

125. 12-methyl-trans-tetra-dec-2-enoyl-ACP:NAD+ oxidoreductase (A-specific), EC 1.3.1.0
   NADH + H+ + 12-methyl-trans-tetra-dec-2-enoyl-ACP → NAD + 12-methyl-tetra-decanoyl-ACP  (cytosol)

126. 12-methyl-tetra-decanoyl-ACP:malonyl-[acyl-carrier-protein] C-acyltransferase (decarboxylating), EC 2.3.1.0
   Malonyl-acyl-carrierprotein- + 12-methyl-tetra-decanoyl-ACP → CO2 + ACP + 14-methyl-3-oxo-hexa-decanoyl-ACP  (cytosol)
   Genes: 1597_._27_._peg_._2275 and 1597_._27_._peg_._2280

127. 14-methyl-3-oxo-hexa-decanoyl-ACP:NADP+ oxidoreductase, EC 1.1.1.0
   NADPH + H+ + 14-methyl-3-oxo-hexa-decanoyl-ACP → NADP + 14-methyl-3-hydroxy-hexa-decanoyl-ACP  (cytosol)

128. 14-methyl-3-hydroxy-hexa-decanoyl-ACP hydro-lyase, EC 4.2.1.0
   14-methyl-3-hydroxy-hexa-decanoyl-ACP → H2O + 14-methyl-trans-hexa-dec-2-enoyl-ACP  (cytosol)

129. 14-methyl-trans-hexa-dec-2-enoyl-ACP:NAD+ oxidoreductase (A-specific), EC 1.3.1.0
   NADH + H+ + 14-methyl-trans-hexa-dec-2-enoyl-ACP → NAD + 14-methyl-hexa-decanoyl-ACP  (cytosol)

130. DNA replication
   → DNA replication  (cytosol)
   Genes: (1597_._27_._peg_._1162 or 1597_._27_._peg_._2895) and (1597_._27_._peg_._1360 or 1597_._27_._peg_._1362) and 1597_._27_._peg_._1241 and 1597_._27_._peg_._1261 and 1597_._27_._peg_._1350 and 1597_._27_._peg_._1351 and 1597_._27_._peg_._1357 and 1597_._27_._peg_._1358 and 1597_._27_._peg_._1652 and 1597_._27_._peg_._1658 and 1597_._27_._peg_._2759 and 1597_._27_._peg_._2859 and 1597_._27_._peg_._334 and 1597_._27_._peg_._341 and 1597_._27_._peg_._342 and 1597_._27_._peg_._352 and 1597_._27_._peg_._371 and 1597_._27_._peg_._380 and 1597_._27_._peg_._381

131. ATP:guanidinoethyyl-methyl-phosphate phosphotransferase, EC 2.7.3.7
   ATP + Guanidinoethyl methyl phosphate ⇌ ADP + H+ + N'-Phosphoguanidinoethyl methyl phosphate  (cytosol)
   Genes: 1597_._27_._peg_._2583

132. ATP:D-ribose-5-phosphate 1-phosphotransferase, EC 2.7.1.18
   ATP + H+ + ribose-5-phosphate ⇌ ADP + Ribose 1,5-bisphosphate  (cytosol)
   Genes: 1597_._27_._peg_._1967

133. isopentadecanoyl-lipoteichoic acid synthesis (n=24), linked, glucose substituted, EC 2.4.1.52
   24 UDP-glucose + Isopentadecanoyllipoteichoic acid (n=24), linked, unsubstituted ⇌ 24 UDP + Isopentadecanoyllipoteichoic acid (n=24), linked, glucose substituted  (cytosol)
   Genes: 1597_._27_._peg_._487 or 1597_._27_._peg_._488

134. rxn03463, EC 2.4.99.8
   CMP-N-acetylneuraminate + GT1a ⇌ CMP + H+ + GQ1  (cytosol)
   Genes: 1597_._27_._peg_._1231

135. Acylneuraminyl hydrolase, EC 3.2.1.18
   Neu5Ac + GT1b ⇌ H2O + GQ1  (cytosol)
   Genes: 1597_._27_._peg_._1741 or 1597_._27_._peg_._3180

136. Lactose galactohydrolase, EC 3.2.1.108, 3.2.1.23
   H2O + LACT ⇌ D-Glucose + Galactose  (cytosol)
   Genes: 1597_._27_._peg_._1873 or 1597_._27_._peg_._904 or 1597_._27_._peg_._1872 or 1597_._27_._peg_._904

137. Maltodextrin glucosidase (maltopentaose)
   H2O + Maltopentaose ⇌ D-Glucose + Maltotetraose  (cytosol)
   Genes: 1597_._27_._peg_._209 or 1597_._27_._peg_._941

138. Maltodextrin glucosidase (maltohexaose)
   H2O + Maltohexaose ⇌ D-Glucose + Maltopentaose  (cytosol)
   Genes: 1597_._27_._peg_._209 or 1597_._27_._peg_._941

139. Maltodextrin glucosidase (maltotetraose)
   H2O + Maltotetraose ⇌ D-Glucose + Amylotriose  (cytosol)
   Genes: 1597_._27_._peg_._209 or 1597_._27_._peg_._941

140. D-glucose aldose-ketose-isomerase, EC 5.3.1.5
   D-Glucose ⇌ D-Fructose  (cytosol)
   Genes: 1597_._27_._peg_._1938

141. Maltodextrin glucosidase (maltoheptaose)
   H2O + Maltoheptaose ⇌ D-Glucose + Maltohexaose  (cytosol)
   Genes: 1597_._27_._peg_._209 or 1597_._27_._peg_._941

142. beta-glucosidase (methyl-alpha-D-glucoside), EC 3.2.1.21
   H2O + alpha-Methyl-D-glucoside ⇌ D-Glucose + Methanol  (cytosol)
   Genes: 1597_._27_._peg_._1741 or 1597_._27_._peg_._3180

143. beta-glucosidase, EC 3.2.1.21
   H2O + beta-Methylglucoside ⇌ D-Glucose + Methanol  (cytosol)
   Genes: 1597_._27_._peg_._1741 or 1597_._27_._peg_._3180

144. Gal-beta1->3GalNAc-beta1->4Gal-beta1->4Glc-beta1->1'Cer galactohydrolase, EC 3.2.1.23
   H2O + GA1 ⇌ Galactose + GA2  (cytosol)
   Genes: 1597_._27_._peg_._904

145. rxn06752, EC 3.2.1.18
   H2O + GM2 ⇌ Neu5Ac + GA2  (cytosol)
   Genes: 1597_._27_._peg_._1741 or 1597_._27_._peg_._3180

146. rxn06394, EC 3.2.1.18
   Neu5Ac + LacCer ⇌ H2O + GM3  (cytosol)
   Genes: 1597_._27_._peg_._1741 or 1597_._27_._peg_._3180

147. rxn03467, EC 3.2.1.18
   H2O + GT1b ⇌ Neu5Ac + GD1b  (cytosol)
   Genes: 1597_._27_._peg_._1741 or 1597_._27_._peg_._3180

148. rxn06760, EC 3.2.1.18
   Neu5Ac + GM1 ⇌ H2O + GD1a  (cytosol)
   Genes: 1597_._27_._peg_._1741 or 1597_._27_._peg_._3180

149. rxn03185, EC 2.4.99.8
   CMP-N-acetylneuraminate + GD1a ⇌ CMP + H+ + GT1b  (cytosol)
   Genes: 1597_._27_._peg_._1231

150. rxn06759, EC 2.4.99.8
   CMP-N-acetylneuraminate + GM1 ⇌ CMP + H+ + GD1b  (cytosol)
   Genes: 1597_._27_._peg_._1231

151. ATP:nucleoside-phosphate phosphotransferase, EC 2.7.4.4
   ATP + Nucleoside phosphate ⇌ ADP + NDP  (cytosol)
   Genes: 1597_._27_._peg_._1238